Phenylobacterium-zucineum (paromita98/RECONSTRUCTION-OF-GENOME-SCALE-METABOLIC-MODEL): benzoyl-CoA degradation I (aerobic)
Organism: Phenylobacterium zucineum
42 reactions and 5 genes.

reaction | equation | compartment | EC | gene rule | PMID
Succinyl-CoA:acetyl-CoA C-acyltransferase | CoA + 3-Oxoadipyl-CoA -> Acetyl-CoA + Succinyl-CoA | cytosol | 2.3.1.9, 2.3.1.16 | NC_011144_1_3651537_3652730 or NC_011144_1_438649_439815 | -
(S)-3-Hydroxybutanoyl-CoA:NAD+ oxidoreductase | NAD + (S)-3-Hydroxybutyryl-CoA <-> H+ + NADH + Acetoacetyl-CoA | cytosol | 1.1.1.35 | NC_011144_1_3649523_3651433 | -
3-Hydroxypropionyl-CoA hydro-lyase | 3-Hydroxypropanoyl-CoA <-> H2O + Acrylyl-CoA | cytosol | 4.2.1.17 | NC_011144_1_3649514_3651364 | -
3-Hydroxyisopentyl-CoA hydro-lyase | 3-Hydroxyisovaleryl-CoA <-> H+ + H2O + Dimethylacryloyl-CoA | cytosol | 4.2.1.17 | NC_011144_1_3649514_3651364 | -
(S)-3-Hydroxydodecanoyl-CoA hydro-lyase | (S)-3-Hydroxydodecanoyl-CoA <-> H2O + (2E)-Dodecenoyl-CoA | cytosol | 4.2.1.17 | NC_011144_1_3649514_3651364 | -
(2S,3S)-3-Hydroxy-2-methylbutanoyl-CoA hydro-liase | 2-methyl-3-hydroxy-butyryl-CoA <-> H2O + Tiglyl-CoA | cytosol | 4.2.1.17 | NC_011144_1_3649514_3651364 | -
Enoyl-CoA-hydratase-1 | H+ + H2O + Tiglyl-CoA <-> 3-Hydroxy-2-methyl-butyryl-CoA | cytosol | 4.2.1.17 | NC_011144_1_3649514_3651364 | -
(S)-3-Hydroxyisobutyryl-CoA hydro-lyase | H2O + Methacrylyl-CoA <-> (S)-3-Hydroxyisobutyryl-CoA | cytosol | 4.2.1.17 | NC_011144_1_3649514_3651364 | -
(S)-3-Hydroxyhexadecanoyl-CoA:NAD+ oxidoreductase | NAD + (S)-3-Hydroxyhexadecanoyl-CoA <-> H+ + NADH + 3-Oxopalmitoyl-CoA | cytosol | 1.1.1.35 | NC_011144_1_3649523_3651433 | -
(S)-3-Hydroxyhexadecanoyl-CoA hydro-lyase | (S)-3-Hydroxyhexadecanoyl-CoA <-> H2O + (2E)-Hexadecenoyl-CoA | cytosol | 4.2.1.17 | NC_011144_1_3649514_3651364 | -
(S)-3-Hydroxydodecanoyl-CoA:NAD+ oxidoreductase | NAD + (S)-3-Hydroxydodecanoyl-CoA <-> H+ + NADH + 3-Oxododecanoyl-CoA | cytosol | 1.1.1.35 | NC_011144_1_3649523_3651433 | -
(S)-Hydroxydecanoyl-CoA:NAD+ oxidoreductase | NAD + (S)-Hydroxydecanoyl-CoA <-> H+ + NADH + 3-Oxodecanoyl-CoA | cytosol | 1.1.1.35 | NC_011144_1_3649523_3651433 | -
(S)-Hydroxydecanoyl-CoA hydro-lyase | (S)-Hydroxydecanoyl-CoA <-> H2O + (2E)-Decenoyl-CoA | cytosol | 4.2.1.17 | NC_011144_1_3649514_3651364 | -
(S)-Hydroxyoctanoyl-CoA:NAD+ oxidoreductase | NAD + (S)-Hydroxyoctanoyl-CoA <-> H+ + NADH + 3-Oxooctanoyl-CoA | cytosol | 1.1.1.35 | NC_011144_1_3649523_3651433 | -
(S)-Hydroxyoctanoyl-CoA hydro-lyase | (S)-Hydroxyoctanoyl-CoA <-> H2O + (2E)-Octenoyl-CoA | cytosol | 4.2.1.17 | NC_011144_1_3649514_3651364 | -
(S)-Hydroxyhexanoyl-CoA:NAD+ oxidoreductase | NAD + (S)-Hydroxyhexanoyl-CoA <-> H+ + NADH + 3-Oxohexanoyl-CoA | cytosol | 1.1.1.35 | NC_011144_1_3649523_3651433 | -
(S)-Hydroxyhexanoyl-CoA hydro-lyase | (S)-Hydroxyhexanoyl-CoA <-> H2O + (2E)-Hexenoyl-CoA | cytosol | 4.2.1.17 | NC_011144_1_3649514_3651364 | -
3alpha,7alpha,24-trihydroxy-5beta-cholestanoyl-CoA:NAD+ oxidoreductase | NAD + 3alpha,7alpha,24-Trihydroxy-5beta-cholestanoyl-CoA <-> H+ + NADH + 3alpha,7alpha-Dihydroxy-5beta-24-oxocholestanoyl-CoA | cytosol | 1.1.1.35 | NC_011144_1_3649523_3651433 | -
3alpha,7alpha,12alpha,24-tetrahydroxy-5beta-cholestanoyl-CoA:NAD+ oxidoreductase | NAD + 3alpha,7alpha,12alpha,24-Tetrahydroxy-5beta-cholestanoyl-CoA <-> H+ + NADH + 3alpha,7alpha,12alpha-Trihydroxy-5beta-24-oxocholestanoyl-CoA | cytosol | 1.1.1.35 | NC_011144_1_3649523_3651433 | -
3alpha,7alpha,12alpha,24-tetrahydroxy-5beta-cholestanoyl-CoA:NAD+ oxidoreductase | NAD + (24R,25R)-3alpha,7alpha,12alpha,24-Tetrahydroxy-5beta-cholestan-26- oyl-CoA <-> H+ + NADH + 3alpha,7alpha,12alpha-Trihydroxy-5beta-24-oxocholestanoyl-CoA | cytosol | 1.1.1.35 | NC_011144_1_3649523_3651433 | -
(3S)-3-Hydroxyacyl-CoA:NAD+ oxidoreductase | NAD + (Hydroxymethylphenyl)succinyl-CoA <-> H+ + NADH + Benzoylsuccinyl-CoA | cytosol | 1.1.1.35 | NC_011144_1_3649523_3651433 | -
cis-2-Methyl-5-isopropylhexa-2,5-dienoyl-CoA hydro-lyase | H2O + cis-2-Methyl-5-isopropylhexa-2,5-dienoyl-CoA <-> 3-Hydroxy-2,6-dimethyl-5-methylene-heptanoyl-CoA | cytosol | 4.2.1.17 | NC_011144_1_3649514_3651364 | -
trans-2-Methyl-5-isopropylhexa-2,5-dienoyl-CoA hydro-lyase | H2O + trans-2-Methyl-5-isopropylhexa-2,5-dienoyl-CoA <-> 3-Hydroxy-2,6-dimethyl-5-methylene-heptanoyl-CoA | cytosol | 4.2.1.17 | NC_011144_1_3649514_3651364 | -
(S)-3-hydroxyacyl-CoA:NAD+ oxidoreductase | H+ + NADH + 3-Oxoadipyl-CoA -> NAD + (3S)-3-Hydroxyadipyl-CoA | cytosol | 1.1.1.35 | NC_011144_1_3649523_3651433 | -
(3S)-3-hydroxyacyl-CoA hydro-lyase | H2O + 5-Carboxy-2-pentenoyl-CoA <-> H+ + (3S)-3-Hydroxyadipyl-CoA | cytosol | 4.2.1.17 | NC_011144_1_3649514_3651364 | -
(3S)-3-Hydroxyacyl-CoA:NAD+ oxidoreductase | NAD + (S)-3-Hydroxyacyl-CoA <-> H+ + NADH + 3-Oxoacyl-CoA | cytosol | 1.1.1.35 | NC_011144_1_3649523_3651433 | -
(3S)-3-Hydroxyacyl-CoA hydro-lyase | (S)-3-Hydroxyacyl-CoA <-> H2O + trans-2-Enoyl-CoA | cytosol | 4.2.1.17 | NC_011144_1_3649514_3651364 | -
(3R)-3-Hydroxyacyl-CoA hydro-lyase | (R)-3-Hydroxyacyl-CoA <-> H2O + cis-2,3-Dehydroacyl-CoA | cytosol | 4.2.1.17 | NC_011144_1_3649514_3651364 | -
(S)-3-Hydroxytetradecanoyl-CoA:NAD+ oxidoreductase | H+ + NADH + 3-Oxotetradecanoyl-CoA -> NAD + (S)-3-Hydroxytetradecanoyl-CoA | cytosol | 1.1.1.35 | NC_011144_1_3649523_3651433 | -
(S)-3-Hydroxytetradecanoyl-CoA hydro-lyase | (S)-3-Hydroxytetradecanoyl-CoA <-> H2O + (2E)-Tetradecenoyl-CoA | cytosol | 4.2.1.17 | NC_011144_1_3649514_3651364 | -
rxn07679 | 3-Hydroxy-OPC8-CoA <-> H2O + trans-2-Enoyl-OPC8-CoA | cytosol | 4.2.1.17 | NC_011144_1_3649514_3651364 | -
rxn07680 | NAD + 3-Hydroxy-OPC8-CoA <-> H+ + NADH + 3-Oxo-OPC8-CoA | cytosol | 1.1.1.35 | NC_011144_1_3649523_3651433 | -
rxn07683 | 3-Hydroxy-OPC6-CoA <-> H2O + trans-2-Enoyl-OPC6-CoA | cytosol | 4.2.1.17 | NC_011144_1_3649514_3651364 | -
rxn07684 | NAD + 3-Hydroxy-OPC6-CoA <-> H+ + NADH + 3-Oxo-OPC6-CoA | cytosol | 1.1.1.35 | NC_011144_1_3649523_3651433 | -
rxn07687 | 3-Hydroxy-OPC4-CoA <-> H2O + trans-2-Enoyl-OPC4-CoA | cytosol | 4.2.1.17 | NC_011144_1_3649514_3651364 | -
rxn07688 | NAD + 3-Hydroxy-OPC4-CoA <-> H+ + NADH + 3-Oxo-OPC4-CoA | cytosol | 1.1.1.35 | NC_011144_1_3649523_3651433 | -
3-hydroxy-5-methylhex-4-enoyl-CoA hydro-lyase | H2O + (2E)-5-Methylhexa-2,4-dienoyl-CoA <-> 3-Hydroxy-5-methylhex-4-enoyl-CoA | cytosol | 4.2.1.17 | NC_011144_1_3649514_3651364 | -
3-hydroxy-5-methylhex-4-enoyl-CoA:NAD+ oxidoreductase | NAD + 3-Hydroxy-5-methylhex-4-enoyl-CoA <-> H+ + NADH + 5-Methyl-3-oxo-4-hexenoyl-CoA | cytosol | 1.1.1.35 | NC_011144_1_3649523_3651433 | -
3-hydroxyacyl-CoA dehydratase (3-hydroxyoctadecanoyl-CoA) | (S)-3-Hydroxyoctadecanoyl-CoA <-> H2O + (2E)-Octadecenoyl-CoA | cytosol | 4.2.1.17 | NC_011144_1_3649514_3651364 | -
3-hydroxyacyl-CoA dehydrogenase (3-oxooctadecanoyl-CoA) | NAD + (S)-3-Hydroxyoctadecanoyl-CoA -> H+ + NADH + 3-Oxostearoyl-CoA | cytosol | 1.1.1.35 | NC_011144_1_3649523_3651433 | -
Enoyl-CoA hydratase | H+ + H2O + Methacrylyl-CoA <-> 3-Hydroxyisobutyryl-CoA | cytosol | 4.2.1.17 | NC_011144_1_3649514_3651364 | -
3-Hydroxy-2-methylpropanoate:NAD+ oxidoreductase | NAD + (2R)-3-hydroxy-2-methylpropanoate <-> H+ + NADH + (2S)-2-methyl-3-oxopropanoate | cytosol | 1.1.1.35 | NC_011144_1_3649523_3651433 or NC_011144_1_1883576_1882701 | -